# Cardiolipin Biosynthesis CL(8:0/8:0/11:0/25:0) (SMP0288331)

Organism: Homo sapiens
Category: Metabolite Pathway / Metabolic

## Summary
Cardiolipin (CL) is an important component of the inner mitochondrial membrane where it constitutes about 20% of the total lipid composition. It is essential for the optimal function of numerous enzymes that are involved in mitochondrial energy metabolism (Wikipedia). Cardiolipin biosynthesis occurs mainly in the mitochondria, but there also exists an alternative synthesis route for CDP-diacylglycerol that takes place in the endoplasmic reticulum. This second route may supplement this pathway. All membrane-localized enzymes are coloured dark green in the image. First, dihydroxyacetone phosphate (or glycerone phosphate) from glycolysis is used by the cytosolic enzyme glycerol-3-phosphate dehydrogenase [NAD(+)] to synthesize sn-glycerol 3-phosphate. Second, the mitochondrial outer membrane enzyme glycerol-3-phosphate acyltransferase esterifies an acyl-group to the sn-1 position of sn-glycerol 3-phosphate to form 1-acyl-sn-glycerol 3-phosphate (lysophosphatidic acid or LPA). Third, the enzyme 1-acyl-sn-glycerol-3-phosphate acyltransferase converts LPA into phosphatidic acid (PA or 1,2-diacyl-sn-glycerol 3-phosphate) by esterifying an acyl-group to the sn-2 position of the glycerol backbone. PA is then transferred to the inner mitochondrial membrane to continue cardiolipin synthesis. Fourth, magnesium-dependent phosphatidate cytidylyltransferase catalyzes the conversion of PA into CDP-diacylglycerol. Fifth, CDP-diacylglycerol--glycerol-3-phosphate 3-phosphatidyltransferase synthesizes phosphatidylglycerophosphate (PGP). Sixth, phosphatidylglycerophosphatase and protein-tyrosine phosphatase dephosphorylates PGP to form phosphatidylglycerol (PG). Last, cardiolipin synthase catalyzes the synthesis of cardiolipin by transferring a phosphatidyl group from a second CDP-diacylglycerol to PG. It requires a divalent metal cation cofactor.

## Proteins
Glycerol-3-phosphate dehydrogenase [NAD(+)], cytoplasmic (GPD1, P21695); 1-Acyl-sn-glycerol-3-phosphate acyltransferase epsilon (AGPAT5, Q9NUQ2); Phosphatidate cytidylyltransferase 2 (CDS2, O95674); CDP-diacylglycerol--glycerol-3-phosphate 3-phosphatidyltransferase, mitochondrial (PGS1, Q32NB8); Phosphatidylglycerophosphatase and protein-tyrosine phosphatase 1 (PTPMT1, Q8WUK0); Cardiolipin synthase (CRLS1, Q9UJA2); Glycerol-3-phosphate acyltransferase

## Genes in the diagram
GPAM

## Metabolites
Coenzyme A; Cytidine monophosphate; Cytidine triphosphate; Dihydroxyacetone phosphate; Glycerol 3-phosphate; Hydrogen Ion; LysoPA(8:0/0:0); NAD; NADH; Octanoyl-CoA; PA(8:0/8:0); PG(16:0/16:0); Phosphate; Pyrophosphate; Water

## Reactions among these elements
1. Dihydroxyacetone phosphate + NADH => Glycerol 3-phosphate + NAD; enzyme: Glycerol-3-phosphate dehydrogenase [NAD(+)], cytoplasmic (GPD1)
2. Octanoyl-CoA + Glycerol 3-phosphate => Coenzyme A + LysoPA(8:0/0:0); enzyme: Glycerol-3-phosphate acyltransferase (GPAM)
3. LysoPA(8:0/0:0) + Octanoyl-CoA => Coenzyme A + PA(8:0/8:0); enzyme: 1-Acyl-sn-glycerol-3-phosphate acyltransferase epsilon

## References
PMID 16678169, PMID 21173190, PMID 22409430, PMID 18238778, PMID 16460752, PMID 24549054, PMID 7772607, PMID 14702039, PMID 17974005